A. nidulans genome-scale model (desmondlun/MOST): genome-scale metabolic model of an organism or community that the file does not name
File iHD666.xml in the GitHub repository desmondlun/MOST.

The model has 1324 reactions, 1560 metabolites and 0 genes. Metabolites by compartment: cytoplasm 1241, mitochondria 131, extracellular 89, boundary 82, peroxisome 17.
The model file names no subsystems; reactions are grouped by the subsystem or pathway that their identifiers have in BiGG, VMH, KEGG or MetaCyc, so a group may be only a fragment of its pathway.

Subsystems (reactions, genes):
- Reactions with no subsystem: 1102, 0
- Transport: 222, 0